Cardiolipin Biosynthesis CL(i-15:0/i-15:0/i-17:0/23:0) (SMP0513091, PW539815)

Organism: Mus musculus
Category: Metabolite Pathway / Metabolic
Propagated by homology from PW451877

Reactions among these elements
1. Dihydroxyacetone phosphate + NADH => Glycerol 3-phosphate + NAD; catalysed by Glycerol-3-phosphate dehydrogenase [NAD(+)], cytoplasmic (Gpd1)
2. Isopentadecanoyl-CoA + Glycerol 3-phosphate => Coenzyme A + LysoPA(i-15:0/0:0); catalysed by Glycerol-3-phosphate acyltransferase

Proteins
Glycerol-3-phosphate dehydrogenase [NAD(+)], cytoplasmic (Gpd1, P13707); Glycerol-3-phosphate dehydrogenase [NAD(+)], cytoplasmic (Gpd1, Q5DTS5); 1-Acyl-sn-glycerol-3-phosphate acyltransferase epsilon (Agpat5, Q9D1E8); 1-acyl-sn-glycerol-3-phosphate acyltransferase epsilon (Agpat5, Q8CGN6); Phosphatidate cytidylyltransferase 2 (Cds2, Q99L43); Phosphatidate cytidylyltransferase 2 (Cds2, Q6NSU1); CDP-diacylglycerol--glycerol-3-phosphate 3-phosphatidyltransferase, mitochondrial (Pgs1, Q8BHF7); CDP-diacylglycerol--glycerol-3-phosphate 3-phosphatidyltransferase, mitochondrial (Pgs1, Q8R4R7); Phosphatidylglycerophosphatase and protein-tyrosine phosphatase 1 (Ptpmt1, Q66GT5); Phosphatidylglycerophosphatase and protein-tyrosine phosphatase 1 (Ptpmt1, Q9D622); Glycerol-3-phosphate acyltransferase; Cardiolipin synthase

Genes in the diagram
Gpam, Crls1

Metabolites
CDP-DG(i-15:0/i-15:0); Coenzyme A; Cytidine monophosphate; Cytidine triphosphate; Dihydroxyacetone phosphate; Glycerol 3-phosphate; Hydrogen Ion; Isopentadecanoyl-CoA; LysoPA(i-15:0/0:0); NAD; NADH; PA(i-15:0/i-15:0); PG(16:0/16:0); Phosphate; Pyrophosphate; Water

Summary
Cardiolipin (CL) is an important component of the inner mitochondrial membrane where it constitutes about 20% of the total lipid composition. It is essential for the optimal function of numerous enzymes that are involved in mitochondrial energy metabolism (Wikipedia). Cardiolipin biosynthesis occurs mainly in the mitochondria, but there also exists an alternative synthesis route for CDP-diacylglycerol that takes place in the endoplasmic reticulum. This second route may supplement this pathway. All membrane-localized enzymes are coloured dark green in the image. First, dihydroxyacetone phosphate (or glycerone phosphate) from glycolysis is used by the cytosolic enzyme glycerol-3-phosphate dehydrogenase [NAD(+)] to synthesize sn-glycerol 3-phosphate. Second, the mitochondrial outer membrane enzyme glycerol-3-phosphate acyltransferase esterifies an acyl-group to the sn-1 position of sn-glycerol 3-phosphate to form 1-acyl-sn-glycerol 3-phosphate (lysophosphatidic acid or LPA). Third, the enzyme 1-acyl-sn-glycerol-3-phosphate acyltransferase converts LPA into phosphatidic acid (PA or 1,2-diacyl-sn-glycerol 3-phosphate) by esterifying an acyl-group to the sn-2 position of the glycerol backbone. PA is then transferred to the inner mitochondrial membrane to continue cardiolipin synthesis. Fourth, magnesium-dependent phosphatidate cytidylyltransferase catalyzes the conversion of PA into CDP-diacylglycerol. Fifth, CDP-diacylglycerol--glycerol-3-phosphate 3-phosphatidyltransferase synthesizes phosphatidylglycerophosphate (PGP). Sixth, phosphatidylglycerophosphatase and protein-tyrosine phosphatase dephosphorylates PGP to form phosphatidylglycerol (PG). Last, cardiolipin synthase catalyzes the synthesis of cardiolipin by transferring a phosphatidyl group from a second CDP-diacylglycerol to PG. It requires a divalent metal cation cofactor.

References
PMID 3027100, PMID 3755721, PMID 3015943, PMID 1721057, PMID 16682971, PMID 16141072